Reactions with no subsystem in Calditerrivibrio nitroreducens DSM 19672 (part 2 of 2)
Subsystem of KBase model GCF_000183405.1, a genome-scale metabolic model of Calditerrivibrio nitroreducens DSM 19672. It holds 213 reactions and 159 genes.

103. 4-methyl-3-hydroxy-hexanoyl-ACP hydro-lyase, EC 4.2.1.0
   4-methyl-3-hydroxy-hexanoyl-ACP → H2O + 4-methyl-trans-hex-2-enoyl-ACP  (cytosol)

104. 4-methyl-trans-hex-2-enoyl-ACP:NAD+ oxidoreductase (A-specific), EC 1.3.1.0
   NADH + H+ + 4-methyl-trans-hex-2-enoyl-ACP → NAD + 4-methyl-hexanoyl-ACP  (cytosol)
   Genes: CALNI_RS04985

105. 4-methyl-hexanoyl-ACP:malonyl-[acyl-carrier-protein] C-acyltransferase (decarboxylating), EC 2.3.1.0
   Malonyl-acyl-carrierprotein- + 4-methyl-hexanoyl-ACP → CO2 + ACP + 6-methyl-3-oxo-octanoyl-ACP  (cytosol)
   Genes: CALNI_RS06130 and CALNI_RS06150

106. 6-methyl-3-oxo-octanoyl-ACP:NADP+ oxidoreductase, EC 1.1.1.0
   NADPH + H+ + 6-methyl-3-oxo-octanoyl-ACP ⇌ NADP + 6-methyl-3-hydroxy-octanoyl-ACP  (cytosol)
   Genes: CALNI_RS00980 and CALNI_RS06140

107. 6-methyl-3-hydroxy-octanoyl-ACP hydro-lyase, EC 4.2.1.0
   6-methyl-3-hydroxy-octanoyl-ACP → H2O + 6-methyl-trans-oct-2-enoyl-ACP  (cytosol)

108. 6-methyl-trans-oct-2-enoyl-ACP:NAD+ oxidoreductase (A-specific), EC 1.3.1.0
   NADH + H+ + 6-methyl-trans-oct-2-enoyl-ACP → NAD + 6-methyl-octanoyl-ACP  (cytosol)
   Genes: CALNI_RS04985

109. 6-methyl-octanoyl-ACP:malonyl-[acyl-carrier-protein] C-acyltransferase (decarboxylating), EC 2.3.1.0
   Malonyl-acyl-carrierprotein- + 6-methyl-octanoyl-ACP → CO2 + ACP + 8-methyl-3-oxo-decanoyl-ACP  (cytosol)
   Genes: CALNI_RS06130 and CALNI_RS06150

110. 8-methyl-3-oxo-decanoyl-ACP:NADP+ oxidoreductase, EC 1.1.1.0
   NADPH + H+ + 8-methyl-3-oxo-decanoyl-ACP ⇌ NADP + 8-methyl-3-hydroxy-decanoyl-ACP  (cytosol)
   Genes: CALNI_RS00980 and CALNI_RS06140

111. 8-methyl-3-hydroxy-decanoyl-ACP hydro-lyase, EC 4.2.1.0
   8-methyl-3-hydroxy-decanoyl-ACP → H2O + 8-methyl-trans-dec-2-enoyl-ACP  (cytosol)

112. 8-methyl-trans-dec-2-enoyl-ACP:NAD+ oxidoreductase (A-specific), EC 1.3.1.0
   NADH + H+ + 8-methyl-trans-dec-2-enoyl-ACP → NAD + 8-methyl-decanoyl-ACP  (cytosol)
   Genes: CALNI_RS04985

113. 8-methyl-decanoyl-ACP:malonyl-[acyl-carrier-protein] C-acyltransferase (decarboxylating), EC 2.3.1.0
   Malonyl-acyl-carrierprotein- + 8-methyl-decanoyl-ACP → CO2 + ACP + 10-methyl-3-oxo-dodecanoyl-ACP  (cytosol)
   Genes: CALNI_RS06130 and CALNI_RS06150

114. 10-methyl-3-oxo-dodecanoyl-ACP:NADP+ oxidoreductase, EC 1.1.1.0
   NADPH + H+ + 10-methyl-3-oxo-dodecanoyl-ACP ⇌ NADP + 10-methyl-3-hydroxy-dodecanoyl-ACP  (cytosol)
   Genes: CALNI_RS00980 and CALNI_RS06140

115. 10-methyl-3-hydroxy-dodecanoyl-ACP hydro-lyase, EC 4.2.1.0
   10-methyl-3-hydroxy-dodecanoyl-ACP → H2O + 10-methyl-trans-dodec-2-enoyl-ACP  (cytosol)

116. 10-methyl-trans-dodec-2-enoyl-ACP:NAD+ oxidoreductase (A-specific), EC 1.3.1.0
   NADH + H+ + 10-methyl-trans-dodec-2-enoyl-ACP → NAD + 10-methyl-dodecanoyl-ACP  (cytosol)
   Genes: CALNI_RS04985

117. 10-methyl-dodecanoyl-ACP:malonyl-[acyl-carrier-protein] C-acyltransferase (decarboxylating), EC 2.3.1.0
   Malonyl-acyl-carrierprotein- + 10-methyl-dodecanoyl-ACP → CO2 + ACP + 12-methyl-3-oxo-tetra-decanoyl-ACP  (cytosol)
   Genes: CALNI_RS06130 and CALNI_RS06150

118. 12-methyl-3-oxo-tetra-decanoyl-ACP:NADP+ oxidoreductase, EC 1.1.1.0
   NADPH + H+ + 12-methyl-3-oxo-tetra-decanoyl-ACP ⇌ NADP + 12-methyl-3-hydroxy-tetra-decanoyl-ACP  (cytosol)
   Genes: CALNI_RS00980 and CALNI_RS06140

119. 12-methyl-3-hydroxy-tetra-decanoyl-ACP hydro-lyase, EC 4.2.1.0
   12-methyl-3-hydroxy-tetra-decanoyl-ACP → H2O + 12-methyl-trans-tetra-dec-2-enoyl-ACP  (cytosol)

120. 12-methyl-trans-tetra-dec-2-enoyl-ACP:NAD+ oxidoreductase (A-specific), EC 1.3.1.0
   NADH + H+ + 12-methyl-trans-tetra-dec-2-enoyl-ACP → NAD + 12-methyl-tetra-decanoyl-ACP  (cytosol)
   Genes: CALNI_RS04985

121. 12-methyl-tetra-decanoyl-ACP:malonyl-[acyl-carrier-protein] C-acyltransferase (decarboxylating), EC 2.3.1.0
   Malonyl-acyl-carrierprotein- + 12-methyl-tetra-decanoyl-ACP → CO2 + ACP + 14-methyl-3-oxo-hexa-decanoyl-ACP  (cytosol)
   Genes: CALNI_RS06130 and CALNI_RS06150

122. 14-methyl-3-oxo-hexa-decanoyl-ACP:NADP+ oxidoreductase, EC 1.1.1.0
   NADPH + H+ + 14-methyl-3-oxo-hexa-decanoyl-ACP ⇌ NADP + 14-methyl-3-hydroxy-hexa-decanoyl-ACP  (cytosol)
   Genes: CALNI_RS00980 and CALNI_RS06140

123. 14-methyl-3-hydroxy-hexa-decanoyl-ACP hydro-lyase, EC 4.2.1.0
   14-methyl-3-hydroxy-hexa-decanoyl-ACP → H2O + 14-methyl-trans-hexa-dec-2-enoyl-ACP  (cytosol)

124. 14-methyl-trans-hexa-dec-2-enoyl-ACP:NAD+ oxidoreductase (A-specific), EC 1.3.1.0
   NADH + H+ + 14-methyl-trans-hexa-dec-2-enoyl-ACP → NAD + 14-methyl-hexa-decanoyl-ACP  (cytosol)
   Genes: CALNI_RS04985

125. anteisoheptadecanoyl-lipoteichoic acid synthesis (n=24), linked, N-acetylglucosamine substituted, EC 2.7.8.-
   24 UDP-N-acetylglucosamine + Anteisoheptadecanoyllipoteichoic acid (n=24), linked, unsubstituted ⇌ 24 UDP + Anteisoheptadecanoyllipoteichoic acid (n=24), linked, N-acetyl-D-glucosamine  (cytosol)
   Genes: CALNI_RS05730 and CALNI_RS10015

126. citrate hydroxymutase, EC 4.2.1.3
   Citrate ⇌ Isocitrate  (cytosol)
   Genes: CALNI_RS04930 and CALNI_RS05335

127. DNA replication
   → DNA replication  (cytosol)
   Genes: CALNI_RS00010 and CALNI_RS02585 and CALNI_RS10590 and CALNI_RS02355 and CALNI_RS07895 and CALNI_RS08980 and CALNI_RS05450 and CALNI_RS07900 and CALNI_RS02305 and CALNI_RS03760 and CALNI_RS05370 and CALNI_RS00545 and CALNI_RS00015 and CALNI_RS00390 and CALNI_RS05545 and CALNI_RS00025 and CALNI_RS06905 and CALNI_RS06920 and CALNI_RS00030 and CALNI_RS10850

128. aminopeptidase, EC 3.4.13.18
   H2O + gly-asp-L ⇌ Glycine + L-Aspartate  (cytosol)
   Genes: CALNI_RS07485 or CALNI_RS05305 or CALNI_RS01140 or CALNI_RS02280

129. Gly-Phe aminopeptidase, EC 3.4.11.2
   H2O + Gly-Phe ⇌ Glycine + L-Phenylalanine  (cytosol)
   Genes: CALNI_RS07485 or CALNI_RS05305 or CALNI_RS01140 or CALNI_RS02280

130. aminopeptidase, EC 3.4.13.18
   H2O + L-alanylglycine ⇌ Glycine + L-Alanine  (cytosol)
   Genes: CALNI_RS07485 or CALNI_RS05305 or CALNI_RS01140 or CALNI_RS02280

131. Gly-Try aminopeptidase, EC 3.4.11.2
   H2O + Gly-Tyr ⇌ Glycine + L-Tyrosine  (cytosol)
   Genes: CALNI_RS07485 or CALNI_RS05305 or CALNI_RS01140 or CALNI_RS02280

132. aminopeptidase, EC 3.4.13.18
   H2O + Gly-Gln ⇌ Glycine + L-Glutamine  (cytosol)
   Genes: CALNI_RS07485 or CALNI_RS05305 or CALNI_RS01140 or CALNI_RS02280

133. Gly-Cys aminopeptidase, EC 3.4.11.2
   H2O + Gly-Cys ⇌ Glycine + L-Cysteine  (cytosol)
   Genes: CALNI_RS07485 or CALNI_RS05305 or CALNI_RS01140 or CALNI_RS02280

134. methionyl aminopeptidase
   H2O + gly-glu-L ⇌ L-Glutamate + Glycine  (cytosol)
   Genes: CALNI_RS07485 or CALNI_RS05305 or CALNI_RS01140 or CALNI_RS02280

135. 10-Formyltetrahydrofolate:L-glutamate ligase (ADP-forming), EC 6.3.2.12, 6.3.2.17
   ATP + L-Glutamate + 10-Formyltetrahydrofolate → ADP + Phosphate + H+ + 10-Formyl-THF-L-glutamate  (cytosol)
   Genes: CALNI_RS00250

136. methionyl aminopeptidase
   H2O + ala-L-glu-L ⇌ L-Glutamate + L-Alanine  (cytosol)
   Genes: CALNI_RS07485 or CALNI_RS05305 or CALNI_RS01140 or CALNI_RS02280

137. 4-Hydroxy-L-glutamate:2-oxoglutarate aminotransferase, EC 2.6.1.23
   2-Oxoglutarate + 4-Hydroxy-L-glutamate ⇌ L-Glutamate + 4-Hydroxy-2-oxoglutarate  (cytosol)
   Genes: CALNI_RS10360 and CALNI_RS04020

138. methionyl aminopeptidase
   H2O + ala-L-Thr-L ⇌ L-Alanine + L-Threonine  (cytosol)
   Genes: CALNI_RS07485 or CALNI_RS05305 or CALNI_RS01140 or CALNI_RS02280

139. aminopeptidase, EC 3.4.13.18
   H2O + Ala-Gln ⇌ L-Alanine + L-Glutamine  (cytosol)
   Genes: CALNI_RS07485 or CALNI_RS05305 or CALNI_RS01140 or CALNI_RS02280

140. aminopeptidase, EC 3.4.13.18
   H2O + ala-L-asp-L ⇌ L-Alanine + L-Aspartate  (cytosol)
   Genes: CALNI_RS07485 or CALNI_RS05305 or CALNI_RS01140 or CALNI_RS02280

141. aminopeptidase, EC 3.4.13.18
   H2O + Ala-His ⇌ L-Alanine + L-Histidine  (cytosol)
   Genes: CALNI_RS07485 or CALNI_RS05305 or CALNI_RS01140 or CALNI_RS02280

142. methionyl aminopeptidase
   H2O + H+ + met-L-ala-L ⇌ L-Alanine + L-Methionine  (cytosol)
   Genes: CALNI_RS07485 or CALNI_RS05305 or CALNI_RS01140 or CALNI_RS02280

143. aminopeptidase, EC 3.4.13.18
   H2O + Gly-Met ⇌ Glycine + L-Methionine  (cytosol)
   Genes: CALNI_RS07485 or CALNI_RS05305 or CALNI_RS01140 or CALNI_RS02280

144. Gly-Leu aminopeptidase, EC 3.4.11.2
   H2O + Gly-Leu ⇌ Glycine + L-Leucine  (cytosol)
   Genes: CALNI_RS07485 or CALNI_RS05305 or CALNI_RS01140 or CALNI_RS02280

145. methionyl aminopeptidase
   H2O + gly-asn-L ⇌ Glycine + L-Asparagine  (cytosol)
   Genes: CALNI_RS07485 or CALNI_RS05305 or CALNI_RS01140 or CALNI_RS02280

146. Threonine dehydrogenase
   NADH + Acetate + Glycine + 2 H+ → H2O + NAD + L-Threonine  (cytosol)

147. NAD kinase (dTTP), EC 2.7.1.23
   NAD + TTP ⇌ NADP + H+ + dTDP  (cytosol)
   Genes: CALNI_RS01365

148. palmitoyl-lipoteichoic acid synthesis (n=24), linked, N-acetylglucosamine substituted, EC 2.7.8.-
   24 UDP-N-acetylglucosamine + Palmitoyllipoteichoic acid (n=24), linked, unsubstituted ⇌ 24 UDP + Palmitoyllipoteichoic acid (n=24), linked, N-acetyl-D-glucosamine  (cytosol)
   Genes: CALNI_RS05730 and CALNI_RS10015

149. methionyl aminopeptidase
   H2O + gly-pro-L → Glycine + L-Proline  (cytosol)
   Genes: CALNI_RS07485 or CALNI_RS05305 or CALNI_RS01140 or CALNI_RS02280

150. (S)-2-methylbutanoyl-CoA:oxygen 2,3-oxidoreductase, EC 1.3.99.2
   O2 + 2 2-Methylbutyryl-CoA ⇌ 2 H2O + 2 Tiglyl-CoA  (cytosol)
   Genes: CALNI_RS01695 and CALNI_RS01740

151. FACOAL150(anteiso), EC 6.2.1.3
   ATP + CoA + fa4 → PPi + AMP + fa4coa  (cytosol)
   Genes: CALNI_RS09210 and CALNI_RS01725 and CALNI_RS02780 and CALNI_RS01430

152. pyruvate ferredoxin oxidoreductase, EC 1.2.7.1
   CO2 + Acetyl-CoA + H+ + Reducedferredoxin ⇌ CoA + Pyruvate + Oxidizedferredoxin  (cytosol)
   Genes: CALNI_RS04505

153. 2-Acetolactate pyruvate-lyase (carboxylating), EC 2.2.1.6
   TPP + ALCTT ⇌ Pyruvate + 2-Hydroxyethyl-ThPP  (cytosol)
   Genes: CALNI_RS04160 and CALNI_RS04155

154. (S)-2-Aceto-2-hydroxybutanoate pyruvate-lyase (carboxylating), EC 2.2.1.6
   2-Oxobutyrate + 2-Hydroxyethyl-ThPP ⇌ TPP + 2-Aceto-2-hydroxybutanoate  (cytosol)
   Genes: CALNI_RS04160 and CALNI_RS04155

155. anteisopentadecanoyl-lipoteichoic acid synthesis (n=24), linked, N-acetylglucosamine substituted, EC 2.7.8.-
   24 UDP-N-acetylglucosamine + Anteisopentadecanoyllipoteichoic acid (n=24), linked, unsubstituted ⇌ 24 UDP + Anteisopentadecanoyllipoteichoic acid (n=24), linked, N-acetyl-D-glucosamine  (cytosol)
   Genes: CALNI_RS05730 and CALNI_RS10015

156. NCAIR synthetase and NCAIR mutase
   ATP + H2CO3 + AIR → ADP + Phosphate + H+ + 5'-Phosphoribosyl-4-carboxy-5-aminoimidazole  (cytosol)
   Genes: CALNI_RS09040

157. 14-methyl-trans-pentadec-2-enoyl-ACP:NAD+ oxidoreductase (A-specific), EC 1.3.1.0
   NADH + H+ + 14-methyl-trans-pentadec-2-enoyl-ACP → NAD + 14-methyl-pentadecanoyl-ACP  (cytosol)
   Genes: CALNI_RS04985

158. 4-amino-5-hydroxymethyl-2-methylpyrimidine synthetase
   H2O + AIR ⇌ 0.5 O2 + Phosphate + H+ + Glycolaldehyde + Toxopyrimidine  (cytosol)
   Genes: CALNI_RS03780

159. Acetyl-CoA:carbon-dioxide ligase (ADP-forming), EC 6.4.1.2
   Acetyl-CoA + Carboxybiotin-carboxyl-carrier protein → Malonyl-CoA + Holo-[carboxylase]  (cytosol)
   Genes: CALNI_RS02825 and CALNI_RS00245 and CALNI_RS05350

160. 10-methyl-trans-undec-2-enoyl-ACP:NAD+ oxidoreductase (A-specific), EC 1.3.1.0
   NADH + H+ + 10-methyl-trans-undec-2-enoyl-ACP → NAD + 10-methyl-undecanoyl-ACP  (cytosol)
   Genes: CALNI_RS04985

161. 10-methyl-undecanoyl-ACP:malonyl-[acyl-carrier-protein] C-acyltransferase (decarboxylating), EC 2.3.1.0
   Malonyl-acyl-carrierprotein- + 10-methyl-undecanoyl-ACP → CO2 + ACP + 12-methyl-3-oxo-tridecanoyl-ACP  (cytosol)
   Genes: CALNI_RS06130 and CALNI_RS06150

162. 12-methyl-3-oxo-tridecanoyl-ACP:NADP+ oxidoreductase, EC 1.1.1.0
   NADPH + H+ + 12-methyl-3-oxo-tridecanoyl-ACP ⇌ NADP + 12-methyl-3-hydroxy-tridecanoyl-ACP  (cytosol)
   Genes: CALNI_RS00980 and CALNI_RS06140

163. 6-methyl-trans-hept-2-enoyl-ACP:NAD+ oxidoreductase (A-specific), EC 1.3.1.0
   NADH + H+ + 6-methyl-trans-hept-2-enoyl-ACP → NAD + 6-methyl-heptanoyl-ACP  (cytosol)
   Genes: CALNI_RS04985

164. 6-methyl-heptanoyl-ACP:malonyl-[acyl-carrier-protein] C-acyltransferase (decarboxylating), EC 2.3.1.0
   Malonyl-acyl-carrierprotein- + 6-methyl-heptanoyl-ACP → CO2 + ACP + 8-methyl-3-oxo-nonanoyl-ACP  (cytosol)
   Genes: CALNI_RS06130 and CALNI_RS06150

165. 8-methyl-3-oxo-nonanoyl-ACP:NADP+ oxidoreductase, EC 1.1.1.0
   NADPH + H+ + 8-methyl-3-oxo-nonanoyl-ACP ⇌ NADP + 8-methyl-3-hydroxy-nonanoyl-ACP  (cytosol)
   Genes: CALNI_RS00980 and CALNI_RS06140

166. guanylate kinase (GMP:dATP)
   H+ + dATP + GMP ⇌ GDP + dADP  (cytosol)
   Genes: CALNI_RS05085

167. RNA transcription
   → RNA transcription  (cytosol)
   Genes: CALNI_RS05700 and CALNI_RS06520 and CALNI_RS07695 and CALNI_RS06155 and CALNI_RS10190 and CALNI_RS07700 and CALNI_RS02145 and CALNI_RS08830 and CALNI_RS07460 and CALNI_RS06900

168. Ferrocytochrome-c:oxygen oxidoreductase, EC 1.7.2.1, 1.9.3.1
   O2 + 4 H+ + 4 Cytochrome c2+ ⇌ 2 H2O + 4 Cytochrome c3+  (cytosol)
   Genes: CALNI_RS04100 or CALNI_RS04095

169. aldehyde dehydrogenase (aminoacetaldehyde, NAD)
   H2O + NAD + Aminoacetaldehyde → NADH + Glycine + 2 H+  (cytosol)
   Genes: CALNI_RS00150

170. aminopeptidase, EC 3.4.13.18
   H2O + Ala-Leu → L-Alanine + L-Leucine  (cytosol)
   Genes: CALNI_RS07485 or CALNI_RS05305 or CALNI_RS01140 or CALNI_RS02280

171. FACOAL170(anteiso), EC 6.2.1.3
   ATP + CoA + fa12 → PPi + AMP + fa12coa  (cytosol)
   Genes: CALNI_RS01725 and CALNI_RS02780 and CALNI_RS09210 and CALNI_RS01430

172. Protein biosynthesis
   → Protein biosynthesis  (cytosol)
   Genes: CALNI_RS07905 and CALNI_RS10200 and CALNI_RS07530 and CALNI_RS07500 and CALNI_RS04135 and CALNI_RS07325 and CALNI_RS06635 and CALNI_RS10320 and CALNI_RS05245 and CALNI_RS07545 and CALNI_RS02035 and CALNI_RS07715 and CALNI_RS03500 and CALNI_RS07555 and CALNI_RS07295 and CALNI_RS07565 and CALNI_RS08625 and CALNI_RS10205 and CALNI_RS10350 and CALNI_RS07610 and CALNI_RS04360 and CALNI_RS10315 and CALNI_RS07465 and CALNI_RS06620 and CALNI_RS04610 and CALNI_RS07575 and CALNI_RS05200 and CALNI_RS04355 and CALNI_RS01780 and CALNI_RS10410 and CALNI_RS00410 and CALNI_RS10195 and CALNI_RS07595 and CALNI_RS03695 and CALNI_RS06120 and CALNI_RS07455 and CALNI_RS07525 and CALNI_RS07470 and CALNI_RS07705 and CALNI_RS05135 and CALNI_RS02345 and CALNI_RS02390 and CALNI_RS10175 and CALNI_RS00360 and CALNI_RS07710 and CALNI_RS07505 and CALNI_RS06625 and CALNI_RS03720 and CALNI_RS07585 and CALNI_RS07580 and CALNI_RS07570 and CALNI_RS07740 and CALNI_RS07510 and CALNI_RS07550 and CALNI_RS07135 and CALNI_RS00515 and CALNI_RS07520 and CALNI_RS07515 and CALNI_RS07540 and CALNI_RS07560 and CALNI_RS07615 and CALNI_RS07590 and CALNI_RS06495 and CALNI_RS01625 and CALNI_RS01530 and CALNI_RS06570 and CALNI_RS07475 and CALNI_RS02590 and CALNI_RS00405 and CALNI_RS07535 and CALNI_RS01450 and CALNI_RS05425 and CALNI_RS01630

173. teichuronic acid (n=45), unlinked, GalNAc-GlcA repeated
   45 UDPglucuronate + 45 UDP-N-acetyl-D-galactosamine ⇌ 45 UDP + 45 UMP + teichuronic acid (GlcA + GalNac, 45 repeating unit)  (cytosol)
   Genes: CALNI_RS03125

174. 2-Acetolactate methylmutase, EC 5.4.99.3
   ALCTT ⇌ 2-Oxo-3-hydroxyisovalerate  (cytosol)
   Genes: CALNI_RS04150

175. 3-Oxooctodecanoyl-ACP:malonyl-[acyl-carrier-protein] C-acyltransferase (decarboxylating), EC 2.3.1.0
   hexadecanoyl-acp + Malonyl-acyl-carrierprotein- → CO2 + ACP + 3-Oxooctodecanoyl-ACP  (cytosol)
   Genes: CALNI_RS06130 and CALNI_RS06150

176. 3-Hydroxyoctodecanoyl-ACP:NADP+ oxidoreductase, EC 1.1.1.0
   NADPH + H+ + 3-Oxooctodecanoyl-ACP ⇌ NADP + 3-Hydroxyoctodecanoyl-ACP  (cytosol)
   Genes: CALNI_RS00980 and CALNI_RS06140

177. isopentadecanoyl-lipoteichoic acid synthesis (n=24), linked, N-acetylglucosamine substituted, EC 2.7.8.-
   24 UDP-N-acetylglucosamine + Isopentadecanoyllipoteichoic acid (n=24), linked, unsubstituted ⇌ 24 UDP + Isopentadecanoyllipoteichoic acid (n=24), linked, N-acetyl-D-glucosamine  (cytosol)
   Genes: CALNI_RS05730 and CALNI_RS10015

178. rxn04132
   H2O + 5-Hydroxyisourate → CO2 + H+ + (R)-Allantoin  (cytosol)

179. isoheptadecanoyl-lipoteichoic acid synthesis (n=24), linked, N-acetylglucosamine substituted, EC 2.7.8.-
   24 UDP-N-acetylglucosamine + Isoheptadecanoyllipoteichoic acid (n=24), linked, unsubstituted ⇌ 24 UDP + Isoheptadecanoyllipoteichoic acid (n=24), linked, N-acetyl-D-glucosamine  (cytosol)
   Genes: CALNI_RS05730 and CALNI_RS10015

180. FACOAL140(ISO), EC 6.2.1.3
   ATP + CoA + fa1 → PPi + AMP + fa1coa  (cytosol)
   Genes: CALNI_RS01430 and CALNI_RS02780 and CALNI_RS09210 and CALNI_RS01725

181. 4-methyl-trans-pent-2-enoyl-ACP:NAD+ oxidoreductase (A-specific), EC 1.3.1.0
   NADH + H+ + 4-methyl-trans-pent-2-enoyl-ACP → NAD + 4-methyl-pentanoyl-ACP  (cytosol)
   Genes: CALNI_RS04985

182. 4-methyl-pentanoyl-ACP:malonyl-[acyl-carrier-protein] C-acyltransferase (decarboxylating), EC 2.3.1.0
   Malonyl-acyl-carrierprotein- + 4-methyl-pentanoyl-ACP → CO2 + ACP + 6-methyl-3-oxo-heptanoyl-ACP  (cytosol)
   Genes: CALNI_RS06130 and CALNI_RS06150

183. 6-methyl-3-oxo-heptanoyl-ACP:NADP+ oxidoreductase, EC 1.1.1.0
   NADPH + H+ + 6-methyl-3-oxo-heptanoyl-ACP ⇌ NADP + 6-methyl-3-hydroxy-heptanoyl-ACP  (cytosol)
   Genes: CALNI_RS00980 and CALNI_RS06140

184. 12-methyl-trans-tridec-2-enoyl-ACP:NAD+ oxidoreductase (A-specific), EC 1.3.1.0
   NADH + H+ + 12-methyl-trans-tridec-2-enoyl-ACP → NAD + 12-methyl-tridecanoyl-ACP  (cytosol)
   Genes: CALNI_RS04985

185. 12-methyl-tridecanoyl-ACP:malonyl-[acyl-carrier-protein] C-acyltransferase (decarboxylating), EC 2.3.1.0
   Malonyl-acyl-carrierprotein- + 12-methyl-tridecanoyl-ACP → CO2 + ACP + 14-methyl-3-oxo-pentadecanoyl-ACP  (cytosol)
   Genes: CALNI_RS06130 and CALNI_RS06150

186. 14-methyl-3-oxo-pentadecanoyl-ACP:NADP+ oxidoreductase, EC 1.1.1.0
   NADPH + H+ + 14-methyl-3-oxo-pentadecanoyl-ACP ⇌ NADP + 14-methyl-3-hydroxy-pentadecanoyl-ACP  (cytosol)
   Genes: CALNI_RS00980 and CALNI_RS06140

187. Glycerone phosphate phosphohydrolase (alkaline optimum), EC 3.1.3.1, 3.1.3.2
   H2O + Glycerone-phosphate → Phosphate + Glycerone  (cytosol)
   Genes: CALNI_RS08170

188. glycerol-3-phosphate: acyl-coa acyltransferase (16:0), EC 2.3.1.15
   H+ + Glycerol-3-phosphate + Palmitoyl-CoA → CoA + 1-hexadecanoyl-sn-glycerol 3-phosphate  (cytosol)
   Genes: CALNI_RS06125 and CALNI_RS08385

189. palmitoyl-1-acylglycerol-3-phosphate O-acyltransferase, EC 2.3.1.51
   Palmitoyl-CoA + 1-hexadecanoyl-sn-glycerol 3-phosphate → CoA + 1,2-dihexadecanoyl-sn-glycerol 3-phosphate  (cytosol)
   Genes: CALNI_RS05515

190. FACOAL170(ISO), EC 6.2.1.3
   ATP + CoA + fa11 → PPi + AMP + fa11coa  (cytosol)
   Genes: CALNI_RS09210 and CALNI_RS01725 and CALNI_RS02780 and CALNI_RS01430

191. D-glucose-6-phosphate aldose-ketose-isomerase, EC 5.3.1.9
   D-glucose-6-phosphate ⇌ D-fructose-6-phosphate  (cytosol)
   Genes: CALNI_RS07300

192. stearoyl-lipoteichoic acid synthesis (n=24), linked, N-acetylglucosamine substituted, EC 2.7.8.-
   24 UDP-N-acetylglucosamine + Stearoyllipoteichoic acid (n=24), linked, unsubstituted ⇌ 24 UDP + Stearoyllipoteichoic acid (n=24), linked, N-acetyl-D-glucosamine  (cytosol)
   Genes: CALNI_RS05730 and CALNI_RS10015

193. FACOAL150(ISO), EC 6.2.1.3
   ATP + CoA + fa3 → PPi + AMP + fa3coa  (cytosol)
   Genes: CALNI_RS01430 and CALNI_RS02780 and CALNI_RS09210 and CALNI_RS01725

194. isohexadecanoyl-lipoteichoic acid synthesis (n=24), linked, N-acetylglucosamine substituted, EC 2.7.8.-
   24 UDP-N-acetylglucosamine + Isohexadecanoyllipoteichoic acid (n=24), linked, unsubstituted ⇌ 24 UDP + Isohexadecanoyllipoteichoic acid (n=24), linked, N-acetyl-D-glucosamine  (cytosol)
   Genes: CALNI_RS05730 and CALNI_RS10015

195. 8-methyl-trans-non-2-enoyl-ACP:NAD+ oxidoreductase (A-specific), EC 1.3.1.0
   NADH + H+ + 8-methyl-trans-non-2-enoyl-ACP → NAD + 8-methyl-nonanoyl-ACP  (cytosol)
   Genes: CALNI_RS04985

196. 8-methyl-nonanoyl-ACP:malonyl-[acyl-carrier-protein] C-acyltransferase (decarboxylating), EC 2.3.1.0
   Malonyl-acyl-carrierprotein- + 8-methyl-nonanoyl-ACP → CO2 + ACP + 10-methyl-3-oxo-undecanoyl-ACP  (cytosol)
   Genes: CALNI_RS06130 and CALNI_RS06150

197. 10-methyl-3-oxo-undecanoyl-ACP:NADP+ oxidoreductase, EC 1.1.1.0
   NADPH + H+ + 10-methyl-3-oxo-undecanoyl-ACP ⇌ NADP + 10-methyl-3-hydroxy-undecanoyl-ACP  (cytosol)
   Genes: CALNI_RS00980 and CALNI_RS06140

198. 1,4-alpha-glucan-branching enzyme
   Phosphate + Glycogen ⇌ Glucose-1-phosphate + glycogen(n-1)  (cytosol)
   Genes: CALNI_RS04960

199. rxn04133
   H2O + 5-Hydroxyisourate → CO2 + H+ + Allantoin  (cytosol)

200. Acetamide amidohydrolase, EC 3.5.1.4
   H2O + Acetamide → NH3 + Acetate  (cytosol)
   Genes: CALNI_RS09295

201. hydrogen peroxide reductase (thioredoxin), EC 1.11.1.-
   H2O2 + trdrd → 2 H2O + trdox  (cytosol)
   Genes: CALNI_RS01830

202. myristoyl-lipoteichoic acid synthesis (n=24), linked, N-acetylglucosamine substituted, EC 2.7.8.-
   24 UDP-N-acetylglucosamine + Myristoyllipoteichoic acid (n=24), linked, unsubstituted ⇌ 24 UDP + Myristoyllipoteichoic acid (n=24), linked, N-acetyl-D-glucosamine  (cytosol)
   Genes: CALNI_RS05730 and CALNI_RS10015

203. trans-Octodec-2-enoyl-ACP:NAD+ oxidoreductase (A-specific), EC 1.3.1.0
   NADH + H+ + trans-Octodec-2-enoyl-ACP → NAD + Octodecanoyl-ACP  (cytosol)
   Genes: CALNI_RS04985

204. 2-Methylpropanoyl-CoA:oxygen 2,3-oxidoreductase, EC 1.3.99.2
   O2 + 2 Isobutyryl-CoA → 2 H2O + 2 Methacrylyl-CoA  (cytosol)
   Genes: CALNI_RS01695 and CALNI_RS01740

205. isotetradecanoyl-lipoteichoic acid synthesis (n=24), linked, N-acetylglucosamine substituted, EC 2.7.8.-
   24 UDP-N-acetylglucosamine + Isotetradecanoyllipoteichoic acid (n=24), linked, unsubstituted ⇌ 24 UDP + Isotetradecanoyllipoteichoic acid (n=24), linked, N-acetyl-D-glucosamine  (cytosol)
   Genes: CALNI_RS05730 and CALNI_RS10015

206. rxn12008, EC 2.5.1.-
   Isopentenyldiphosphate + all-trans-Heptaprenyl diphosphate → PPi + H+ + Farnesylfarnesylgeraniol  (cytosol)

207. menaquinone biosynthesis protein-related, EC 2.5.1.64, 4.1.1.71, 4.1.3.-
   2-Oxoglutarate + H+ + Isochorismate → CO2 + Pyruvate + SHCHC  (cytosol)

208. L-serine:NAD+ oxidoreductase (deaminating), EC 1.4.1.7
   NADH + NH3 + H+ + Hydroxypyruvate → H2O + NAD + L-Serine  (cytosol)

209. 4-hydroxy-benzyl-alcohol dehydrogenase
   NAD + 4-Hydroxy-benzylalcohol → NADH + H+ + p-Hydroxybenzaldehyde  (cytosol)

210. 2-octaprenyl-6-methoxyphenol hydroxylase
   O2 + 2-Octaprenyl-6-methoxyphenol → H2O + 2-Octaprenyl-6-methoxy-1,4-benzoquinone  (cytosol)

211. Adenosine 3',5'-bisphosphate 3'-phosphohydrolase, EC 3.1.3.7
   H2O + Adenosine 3-5-bisphosphate → Phosphate + AMP  (cytosol)

212. S-Adenosyl-L-methionine hydrolase, EC 3.3.1.2
   H+ + 5-Methylthioadenosine + L-Homoserine → H2O + S-Adenosyl-L-methionine  (cytosol)

213. Spermidine synthase
   S-Adenosyl-L-methionine + Putrescine → CO2 + 5-Methylthioadenosine + Spermidine  (cytosol)